Geraniol degradation in Lactobacillus delbrueckii
Subsystem of Lactobacillus delbrueckii ZN7a-9 (Tjmoutinho/Lactobacillus), a genome-scale metabolic model of Lactobacillus delbrueckii. It holds 3 reactions and 1 gene.
The model file names no subsystems; reactions are grouped by the subsystem or pathway that their identifiers have in BiGG, VMH, KEGG or MetaCyc, so a group may be only a fragment of its pathway.

1. rxn07875 (rxn07875_c), EC 1.2.1.-, 1.2.1.86
   H2O + NAD + Geranial <-> NADH + 2 H+ + Geranic acid  (cytosol)
   Genes: 1217420_._3_._peg_._171

2. rxn07876 (rxn07876_c), EC 1.2.1.-
   H2O + NAD + (R)-(+)-Citronellal <-> NADH + 2 H+ + Citronellate  (cytosol)
   Genes: 1217420_._3_._peg_._171

3. rxn07885 (rxn07885_c), EC 1.2.1.-
   H2O + NAD + (S)-(-)-Citronellal <-> NADH + 2 H+ + Citronellate  (cytosol)
   Genes: 1217420_._3_._peg_._171